Mycobacterium_tuberculosis_SEED_model (slillington/Mtb_inhibition): Pyrimidine metabolism
Organism: Mycobacterium tuberculosis
33 reactions and 44 genes.
The model file names no subsystems; reactions are grouped by the subsystem or pathway that their identifiers have in BiGG, VMH, KEGG or MetaCyc, so a group may be only a fragment of its pathway.

- ATP + CMP + H+ <-> ADP + CDP in the cytosol_0. ATP:CMP phosphotransferase (EC 2.7.4.14, 2.7.4.25), encoded by WP_003408441.1 or BKU49_RS08920.
- ATP + CDP <-> ADP + CTP in the cytosol_0. ATP CDP phosphotransferase (EC 2.7.4.6), encoded by WP_003412592.1 or BKU49_RS12805.
- ATP + NH3 + UTP <-> ADP + Phosphate + CTP + 2 H+ in the cytosol_0. UTP:ammonia ligase(ADP-forming) (EC 6.3.4.2), encoded by WP_003408179.1 or BKU49_RS08650.
- H2O + CTP + H+ -> NH3 + UTP in the cytosol_0. CTP aminohydrolase (EC 3.5.4.13), encoded by BKU49_RS01675 or WP_003898399.1.
- H2O + ATP + L-Glutamine + UTP -> ADP + Phosphate + L-Glutamate + CTP + 2 H+ in the cytosol_0. UTP L glutamine amido ligase ADP forming (EC 6.3.4.2), encoded by BKU49_RS08650 or WP_003408179.1.
- ATP + UDP <-> ADP + UTP in the cytosol_0. ATP UDP phosphotransferase (EC 2.7.4.6), encoded by BKU49_RS12805 or WP_003412592.1.
- ATP + 2'-Deoxy-5-hydroxymethylcytidine-5'-diphosphate <-> ADP + 2'-Deoxy-5-hydroxymethylcytidine-5'-triphosphate in the cytosol_0. ATP 2 deoxy 5 hydroxymethylcytidine 5 diphosphate phosphotransferase (EC 2.7.4.6), encoded by BKU49_RS12805 or WP_003412592.1.
- ATP + H+ + dCMP <-> ADP + dCDP in the cytosol_0. ATP dCMP phosphotransferase (EC 2.7.4.14, 2.7.4.25), encoded by WP_003408441.1 or BKU49_RS08920.
- ATP + dCDP <-> ADP + dCTP in the cytosol_0. ATP dCDP phosphotransferase (EC 2.7.4.6), encoded by WP_003412592.1 or BKU49_RS12805.
- H2O + H+ + dCTP -> NH3 + dUTP in the cytosol_0. dCTP aminohydrolase (EC 3.5.4.13), encoded by WP_003898399.1 or BKU49_RS01675.
- ATP + dUDP <-> ADP + dUTP in the cytosol_0. ATP dUDP phosphotransferase (EC 2.7.4.6), encoded by BKU49_RS12805 or WP_003412592.1.
- H2O + dUTP -> PPi + 2 H+ + dUMP in the cytosol_0. dUTP nucleotidohydrolase (EC 3.6.1.19, 3.6.1.23), encoded by (WP_003413930.1 or BKU49_RS14135) or (BKU49_RS11125 or WP_003411105.1).
- ATP + Deoxyuridine <-> ADP + H+ + dUMP in the cytosol_0. ATP:deoxyuridine 5'-phosphotransferase (EC 2.7.1.21), encoded by BKU49_RS06770 or WP_003406621.1.
- 2 H2O + dCTP <-> PPi + NH3 + H+ + dUMP in the cytosol_0. dCTP aminohydrolase (dUMP-forming) (EC 3.5.4.30), encoded by WP_003417264.1 or BKU49_RS17400.
- ATP + H+ + dUMP <-> ADP + dUDP in the cytosol_0. ATP dUMP phosphotransferase (EC 2.7.4.4, 2.7.4.9), encoded by BKU49_RS07340 or WP_003900331.1.
- 5-10-Methylenetetrahydrofolate + dUMP -> dTMP + Dihydrofolate in the cytosol_0. 5,10-Methylenetetrahydrofolate:dUMP C-methyltransferase (EC 2.1.1.45), encoded by WP_009939104.1 or BKU49_RS14475.
- ATP + Thymidine <-> ADP + H+ + dTMP in the cytosol_0. ATP:thymidine 5'-phosphotransferase (EC 2.7.1.21), encoded by BKU49_RS06770 or WP_003406621.1.
- ATP + H+ + dTMP <-> ADP + dTDP in the cytosol_0. ATP:dTMP phosphotransferase (EC 2.7.4.12, 2.7.4.13, 2.7.4.9), encoded by WP_003417036.1 or BKU49_RS17055.
- ATP + dTDP <-> ADP + TTP in the cytosol_0. ATP dTDP phosphotransferase (EC 2.7.4.6), encoded by WP_003412592.1 or BKU49_RS12805.
- PRPP + Orotate -> PPi + H+ + Orotidylic acid in the cytosol_0. Orotidine 5 phosphate diphosphate phospho alpha D ribosyl transferase (EC 2.4.2.10), encoded by (WP_003401894.1 or BKU49_RS01965) or (WP_003911290.1 or BKU49_RS04215).
- H+ + Orotidylic acid -> CO2 + UMP in the cytosol_0. orotidine 5 phosphate carboxy lyase UMP forming (EC 4.1.1.23), encoded by BKU49_RS07315 or WP_003407220.1.
- ATP + H+ + UMP <-> ADP + UDP in the cytosol_0. ATP UMP phosphotransferase (EC 2.7.4.14, 2.7.4.22, 2.7.4.4), encoded by (BKU49_RS03815 or WP_003403726.1) or (BKU49_RS07340 or WP_003900331.1).
- H2O + S-Dihydroorotate <-> H+ + N-Carbamoyl-L-aspartate in the cytosol_0. (S)-Dihydroorotate amidohydrolase (EC 3.5.2.3), encoded by WP_003407204.1 or BKU49_RS07295.
- ITP + Cytidine <-> CMP + H+ + IDP in the cytosol_0. ITP:cytidine 5'-phosphotransferase (EC 2.7.1.48), encoded by WP_003408441.1 or BKU49_RS08920.
- Phosphate + Thymidine <-> Thymine + deoxyribose-1-phosphate in the cytosol_0. thymidine phosphate deoxy alpha D ribosyltransferase (EC 2.4.2.2, 2.4.2.4), encoded by BKU49_RS17395 or WP_003900016.1.
- NAD + Dihydrothymine <-> NADH + H+ + Thymine in the cytosol_0. 5,6-Dihydrothymine:NAD+ oxidoreductase (EC 1.3.1.1), encoded by BKU49_RS19675 or WP_003912273.1.
- Phosphate + Deoxyuridine <-> Uracil + deoxyribose-1-phosphate in the cytosol_0. deoxyuridine:orthophosphate 2-deoxy-D-ribosyltransferase (EC 2.4.2.1, 2.4.2.23, 2.4.2.3), encoded by BKU49_RS17355 or WP_003417233.1.
- NAD + Hydrouracil <-> NADH + H+ + Uracil in the cytosol_0. 5,6-Dihydrouracil:NAD+ oxidoreductase (EC 1.3.1.1), encoded by BKU49_RS19675 or WP_003912273.1.
- Uracil + PRPP -> PPi + H+ + UMP in the cytosol_0. UMP diphosphate phospho alpha D ribosyltransferase (EC 2.4.2.9), encoded by (WP_070894300.1 or BKU49_RS17365) and unknown gene.
- L-Aspartate + Carbamoylphosphate -> Phosphate + H+ + N-Carbamoyl-L-aspartate in the cytosol_0. Carbamoyl-phosphate:L-aspartate carbamoyltransferase (EC 2.1.3.2), encoded by WP_003407200.1 or BKU49_RS07290.
- H2O + H+ + Deoxycytidine -> NH3 + Deoxyuridine in the cytosol_0. Deoxycytidine aminohydrolase (EC 3.5.4.14, 3.5.4.5), encoded by WP_003417264.1 or BKU49_RS17400.
- H2O + H+ + Cytidine -> NH3 + Uridine in the cytosol_0. Cytidine aminohydrolase (EC 3.5.4.5), encoded by WP_003417264.1 or BKU49_RS17400.
- NADPH + H+ + trdox <-> NADP + trdrd in the cytosol_0. NADPH oxidized thioredoxin oxidoreductase (EC 1.6.4.5, 1.8.1.9), encoded by BKU49_RS20510 or WP_003900782.1.

Genes: WP_003408441.1, BKU49_RS08920, WP_003412592.1, BKU49_RS12805, BKU49_RS07315, WP_003407220.1, WP_003401894.1, BKU49_RS01965, WP_003911290.1, BKU49_RS04215, WP_003407204.1, BKU49_RS07295, BKU49_RS17395, WP_003900016.1, BKU49_RS06770, WP_003406621.1, BKU49_RS19675, WP_003912273.1, WP_070894300.1, BKU49_RS17365, BKU49_RS08650, WP_003408179.1, WP_003407200.1, BKU49_RS07290, BKU49_RS01675, WP_003898399.1, WP_003417264.1, BKU49_RS17400, BKU49_RS07340, WP_003900331.1, BKU49_RS03815, WP_003403726.1, BKU49_RS17355, WP_003417233.1, WP_003413930.1, BKU49_RS14135, BKU49_RS11125, WP_003411105.1, WP_003417036.1, BKU49_RS17055, BKU49_RS20510, WP_003900782.1, WP_009939104.1, BKU49_RS14475